Organism: Mus musculus
Category: Metabolic

Summary
A triglyceride (TG, triacylglycerol, TAG, or triacylglyceride) is an ester derived from glycerol and three fatty acids. Triglycerides are the main constituents of body fat in humans and other animals, as well as vegetable fat. They are also present in the blood to enable the bidirectional transference of adipose fat and blood glucose from the liver, and are a major component of human skin oils (Wikipedia). De novo biosynthesis of triglycerides is also known as the phosphatidic acid pathway, and it is mainly associated with the liver and adipose tissue. All membrane-localized enzymes are coloured dark green in the image. First, dihydroxyacetone phosphate (or glycerone phosphate) from glycolysis is used by the cytosolic enzyme glycerol-3-phosphate dehydrogenase [NAD(+)] to synthesize sn-glycerol 3-phosphate. Second, the mitochondrial outer membrane enzyme glycerol-3-phosphate acyltransferase esterifies an acyl-group to the sn-1 position of sn-glycerol 3-phosphate to form 1-acyl-sn-glycerol 3-phosphate (lysophosphatidic acid or LPA). The next three steps are localized to the endoplasmic reticulum membrane. The enzyme 1-acyl-sn-glycerol-3-phosphate acyltransferase converts LPA into phosphatidic acid (1,2-diacyl-sn-glycerol 3-phosphate) by esterifying an acyl-group to the sn-2 position of the glycerol backbone. Next, magnesium-dependent phosphatidate phosphatase catalyzes the conversion of phosphatidic acid into diacylglycerol. Last, the enzyme diacylglycerol O-acyltransferase synthesizes triacylglycerol from diacylglycerol and a fatty acyl-CoA.

Reactions
1. NADH + Dihydroxyacetone phosphate + Hydrogen Ion => NAD + Glycerol 3-phosphate; catalyst: Glycerol-3-phosphate dehydrogenase [NAD(+)], cytoplasmic (Gpd1)
2. Tetradecanoyl-CoA + Glycerol 3-phosphate => Coenzyme A + LPA(14:0/0:0); catalyst: Glycerol-3-phosphate acyltransferase 1, mitochondrial (Gpam)
3. Transport: LPA(14:0/0:0) [Mitochondrial Outer Membrane] => LPA(14:0/0:0) [Endoplasmic Reticulum Membrane]
4. LPA(14:0/0:0) + Myristoleoyl-CoA => Coenzyme A + PA(14:0/14:1(9Z)); catalyst: 1-acyl-sn-glycerol-3-phosphate acyltransferase beta (Agpat2)
5. PA(14:0/14:1(9Z)) + Water => DG(14:0/14:1(9Z)/0:0) + Phosphate; catalyst: Phosphatidate phosphatase LPIN1 (Lpin1)
6. DG(14:0/14:1(9Z)/0:0) + Erucoyl-CoA => Coenzyme A + TG(14:0/14:1(9Z)/22:1(13Z)); catalyst: Diacylglycerol O-acyltransferase 1 (Dgat1)

Linked pathways
Glycolysis via Dihydroxyacetone phosphate

Proteins
Diacylglycerol O-acyltransferase 1 (Dgat1, Q9Z2A7); Glycerol-3-phosphate acyltransferase 1, mitochondrial (Gpam, Q61586); Phosphatidate phosphatase LPIN1 (Lpin1, Q91ZP3); 1-acyl-sn-glycerol-3-phosphate acyltransferase beta (Agpat2, Q8K3K7); Glycerol-3-phosphate dehydrogenase [NAD(+)], cytoplasmic (Gpd1, P13707)

Metabolites
Coenzyme A; DG(14:0/14:1(9Z)/0:0); Dihydroxyacetone phosphate; Erucoyl-CoA; Glycerol 3-phosphate; Hydrogen Ion; LPA(14:0/0:0); Myristoleoyl-CoA; NAD; NADH; PA(14:0/14:1(9Z)); Phosphate; TG(14:0/14:1(9Z)/22:1(13Z)); Tetradecanoyl-CoA; Water

Pathway: De Novo Triacylglycerol Biosynthesis TG(14:0/14:1(9Z)/22:1(13Z)) (SMP0063949, PW064959)